# Cardiolipin Biosynthesis CL(18:1(11Z)/18:3(9Z,12Z,15Z)/20:0/20:0) (SMP0085175, PW086193)

Organism: Caenorhabditis elegans
Category: Metabolic

## Summary
Cardiolipin (CL) is an important component of the inner mitochondrial membrane where it constitutes about 20% of the total lipid composition. It is essential for the optimal function of numerous enzymes that are involved in mitochondrial energy metabolism (Wikipedia). Cardiolipin biosynthesis occurs mainly in the mitochondria, but there also exists an alternative synthesis route for CDP-diacylglycerol that takes place in the endoplasmic reticulum. This second route may supplement this pathway. All membrane-localized enzymes are coloured dark green in the image. First, dihydroxyacetone phosphate (or glycerone phosphate) from glycolysis is used by the cytosolic enzyme glycerol-3-phosphate dehydrogenase [NAD(+)] to synthesize sn-glycerol 3-phosphate. Second, the mitochondrial outer membrane enzyme glycerol-3-phosphate acyltransferase esterifies an acyl-group to the sn-1 position of sn-glycerol 3-phosphate to form 1-acyl-sn-glycerol 3-phosphate (lysophosphatidic acid or LPA). Third, the enzyme 1-acyl-sn-glycerol-3-phosphate acyltransferase converts LPA into phosphatidic acid (PA or 1,2-diacyl-sn-glycerol 3-phosphate) by esterifying an acyl-group to the sn-2 position of the glycerol backbone. PA is then transferred to the inner mitochondrial membrane to continue cardiolipin synthesis. Fourth, magnesium-dependent phosphatidate cytidylyltransferase catalyzes the conversion of PA into CDP-diacylglycerol. Fifth, CDP-diacylglycerol--glycerol-3-phosphate 3-phosphatidyltransferase synthesizes phosphatidylglycerophosphate (PGP). Sixth, phosphatidylglycerophosphatase and protein-tyrosine phosphatase dephosphorylates PGP to form phosphatidylglycerol (PG). Last, cardiolipin synthase catalyzes the synthesis of cardiolipin by transferring a phosphatidyl group from a second CDP-diacylglycerol to PG.

## Steps
1. NADH + Dihydroxyacetone phosphate + Hydrogen Ion => NAD + Glycerol 3-phosphate; catalysed by Glycerol-3-phosphate dehydrogenase [NAD(+)], cytoplasmic (gpdh-2)
2. Glycerol 3-phosphate + cis-Vaccenoyl-CoA => Coenzyme A + LPA(18:1(11Z)/0:0); catalysed by Probable glycerol-3-phosphate acyltransferase, mitochondrial (acl-6)
3. alpha-Linolenoyl-CoA + LPA(18:1(11Z)/0:0) => Coenzyme A + PA(18:1(11Z)/18:3(9Z,12Z,15Z)); catalysed by Putative 1-acyl-sn-glycerol-3-phosphate acyltransferase acl-1 (acl-1)
4. Transport: PA(18:1(11Z)/18:3(9Z,12Z,15Z)) [Mitochondrial Outer Membrane] => PA(18:1(11Z)/18:3(9Z,12Z,15Z)) [Mitochondrial Inner Membrane]
5. Cytidine triphosphate + PA(18:1(11Z)/18:3(9Z,12Z,15Z)) => CDP-DG(18:1(11Z)/18:3(9Z,12Z,15Z)) + Pyrophosphate; catalysed by Phosphatidate cytidylyltransferase (cdgs-1); EC 2.7.7.41
6. CDP-DG(18:1(11Z)/18:3(9Z,12Z,15Z)) + Glycerol 3-phosphate => Cytidine monophosphate + PGP(18:1(11Z)/18:3(9Z,12Z,15Z)); catalysed by CDP-diacylglycerol--glycerol-3-phosphate 3-phosphatidyltransferase (pgs-1); EC 2.7.8.5
7. Water + PGP(18:1(11Z)/18:3(9Z,12Z,15Z)) => PG(18:1(11Z)/18:3(9Z,12Z,15Z)) + Phosphate; catalysed by Uncharacterized protein (F13D11.3)
8. CDP-DG(20:0/20:0) + PG(18:1(11Z)/18:3(9Z,12Z,15Z)) => Cytidine monophosphate + CL(18:1(11Z)/18:3(9Z,12Z,15Z)/20:0/20:0); catalysed by Probable cardiolipin synthase (CMP-forming) (crls-1)

## Linked pathways
Glycolysis via Dihydroxyacetone phosphate

## Proteins
Probable glycerol-3-phosphate dehydrogenase 2 (gpdh-2, P34517); Probable cardiolipin synthase (CMP-forming) (crls-1, O01916); Uncharacterized protein (F13D11.3, Q19388); CDP-diacylglycerol--glycerol-3-phosphate 3-phosphatidyltransferase (pgs-1, Q9BL79); Phosphatidate cytidylyltransferase (cdgs-1, P53439); Putative 1-acyl-sn-glycerol-3-phosphate acyltransferase acl-1 (acl-1, Q93841); Probable glycerol-3-phosphate acyltransferase, mitochondrial (acl-6, Q22949)

## Metabolites
CDP-DG(18:1(11Z)/18:3(9Z,12Z,15Z)); CDP-DG(20:0/20:0); CL(18:1(11Z)/18:3(9Z,12Z,15Z)/20:0/20:0); Coenzyme A; Cytidine monophosphate; Cytidine triphosphate; Dihydroxyacetone phosphate; Glycerol 3-phosphate; Hydrogen Ion; LPA(18:1(11Z)/0:0); NAD; NADH; PA(18:1(11Z)/18:3(9Z,12Z,15Z)); PG(18:1(11Z)/18:3(9Z,12Z,15Z)); PGP(18:1(11Z)/18:3(9Z,12Z,15Z)); Phosphate; Pyrophosphate; Water; alpha-Linolenoyl-CoA; cis-Vaccenoyl-CoA